EMBL GEMs Comamonas terrigena NBRC 13299: TCA cycle
Organism: Comamonas terrigena NBRC 13299
3 reactions and 4 genes.
The model file names no subsystems; reactions are grouped by the subsystem or pathway that their identifiers have in BiGG, VMH, KEGG or MetaCyc, so a group may be only a fragment of its pathway.

1. Pyruvate carboxylase, EC 6.4.1.1
   ATP + Bicarbonate + Pyruvate -> ADP + H+ + Oxaloacetate + Phosphate  (cytosol)
   Genes: CT3_RS11800 [WP_066532676_1]

2. Pyruvate dehydrogenase (dihydrolipoamide dehydrogenase) reversible, EC 1.8.1.4
   NAD+ + Dihydrolipoamide -> H+ + NADH + Lipoamide  (cytosol)
   Genes: lpdA [WP_066532398_1] or CT3_RS04850 [WP_066539622_1]

3. Oxoglutarate dehydrogenase (lipoamide), EC 1.2.4.2
   2-Oxoglutarate + H+ + Lipoamide <-> CO2 + S Succinyldihydrolipoamide  (cytosol)
   Genes: CT3_RS11295 [WP_066532405_1]